A KEGG organism pathway
Organism: Campylobacter jejuni subsp. jejuni 00-1597 (Prokaryotes > Bacteria > Campylobacterota > Campylobacter)
The steps and any description are KEGG's general ones. This genome's genes are matched to them by orthology.

[Reactions]
  Phenylpyruvate <=> L-Phenylalanine. L-Phenylalanine + 2-Oxoglutarate <=> Phenylpyruvate + L-Glutamate (R00694, EC 2.6.1.1, 2.6.1.9). Catalysed by aspartate aminotransferase: PJ17_03695; histidinol-phosphate aminotransferase: PJ17_01535.

This pathway is Phenylalanine metabolism - Campylobacter jejuni subsp. jejuni 00-1597.
KEGG pathway cjl00360
Class: Metabolism > Amino acid metabolism
